# Cardiolipin Biosynthesis CL(i-15:0/i-16:0/18:2(9Z,11Z)/i-24:0) (SMP0517936, PW545406)

Organism: Mus musculus
Category: Metabolite Pathway / Metabolic
Propagated by homology from PW465426

## Summary
Cardiolipin (CL) is an important component of the inner mitochondrial membrane where it constitutes about 20% of the total lipid composition. It is essential for the optimal function of numerous enzymes that are involved in mitochondrial energy metabolism (Wikipedia). Cardiolipin biosynthesis occurs mainly in the mitochondria, but there also exists an alternative synthesis route for CDP-diacylglycerol that takes place in the endoplasmic reticulum. This second route may supplement this pathway. All membrane-localized enzymes are coloured dark green in the image. First, dihydroxyacetone phosphate (or glycerone phosphate) from glycolysis is used by the cytosolic enzyme glycerol-3-phosphate dehydrogenase [NAD(+)] to synthesize sn-glycerol 3-phosphate. Second, the mitochondrial outer membrane enzyme glycerol-3-phosphate acyltransferase esterifies an acyl-group to the sn-1 position of sn-glycerol 3-phosphate to form 1-acyl-sn-glycerol 3-phosphate (lysophosphatidic acid or LPA). Third, the enzyme 1-acyl-sn-glycerol-3-phosphate acyltransferase converts LPA into phosphatidic acid (PA or 1,2-diacyl-sn-glycerol 3-phosphate) by esterifying an acyl-group to the sn-2 position of the glycerol backbone. PA is then transferred to the inner mitochondrial membrane to continue cardiolipin synthesis. Fourth, magnesium-dependent phosphatidate cytidylyltransferase catalyzes the conversion of PA into CDP-diacylglycerol. Fifth, CDP-diacylglycerol--glycerol-3-phosphate 3-phosphatidyltransferase synthesizes phosphatidylglycerophosphate (PGP). Sixth, phosphatidylglycerophosphatase and protein-tyrosine phosphatase dephosphorylates PGP to form phosphatidylglycerol (PG). Last, cardiolipin synthase catalyzes the synthesis of cardiolipin by transferring a phosphatidyl group from a second CDP-diacylglycerol to PG. It requires a divalent metal cation cofactor.

## Reactions among these elements
1. Dihydroxyacetone phosphate + NADH => Glycerol 3-phosphate + NAD; catalyst: Glycerol-3-phosphate dehydrogenase [NAD(+)], cytoplasmic (Gpd1)
2. Isopentadecanoyl-CoA + Glycerol 3-phosphate => Coenzyme A + LysoPA(i-15:0/0:0); catalyst: Glycerol-3-phosphate acyltransferase

## Proteins
Glycerol-3-phosphate dehydrogenase [NAD(+)], cytoplasmic (Gpd1, P13707); Glycerol-3-phosphate dehydrogenase [NAD(+)], cytoplasmic (Gpd1, Q5DTS5); 1-Acyl-sn-glycerol-3-phosphate acyltransferase epsilon (Agpat5, Q9D1E8); 1-acyl-sn-glycerol-3-phosphate acyltransferase epsilon (Agpat5, Q8CGN6); Phosphatidate cytidylyltransferase 2 (Cds2, Q99L43); Phosphatidate cytidylyltransferase 2 (Cds2, Q6NSU1); CDP-diacylglycerol--glycerol-3-phosphate 3-phosphatidyltransferase, mitochondrial (Pgs1, Q8BHF7); CDP-diacylglycerol--glycerol-3-phosphate 3-phosphatidyltransferase, mitochondrial (Pgs1, Q8R4R7); Phosphatidylglycerophosphatase and protein-tyrosine phosphatase 1 (Ptpmt1, Q66GT5); Phosphatidylglycerophosphatase and protein-tyrosine phosphatase 1 (Ptpmt1, Q9D622); Glycerol-3-phosphate acyltransferase; Cardiolipin synthase

## Genes in the diagram
Gpam, Crls1

## Metabolites
CDP-DG(18:2(9Z,11Z)/i-24:0); CDP-DG(i-15:0/i-16:0); Coenzyme A; Cytidine monophosphate; Cytidine triphosphate; Dihydroxyacetone phosphate; Glycerol 3-phosphate; Hydrogen Ion; Isohexadecanoyl-CoA; Isopentadecanoyl-CoA; LysoPA(i-15:0/0:0); NAD; NADH; PG(16:0/16:0); Phosphate; Pyrophosphate; Water

## References
PMID 3027100, PMID 3755721, PMID 3015943, PMID 1721057, PMID 16682971, PMID 16141072